Arginine and proline metabolism in an organism or community that the file does not name
Subsystem of SRR9220697.asm1 (Gibbons-Lab/2021_microbiome_course_data), a genome-scale metabolic model of an organism or community that the file does not name. It holds 34 reactions and 24 genes.
The model file names no subsystems; reactions are grouped by the subsystem or pathway that their identifiers have in BiGG, VMH, KEGG or MetaCyc, so a group may be only a fragment of its pathway.

- N2-Acetyl-L-ornithine + H2O -> Acetate + Ornithine in the cytosol. Acetylornithine deacetylase (EC 3.5.1.14, 3.5.1.16), encoded by k141_22_96 or k141_57_29.
- Carbamoyl phosphate + Ornithine <-> L-Citrulline + H+ + Phosphate in the cytosol. Ornithine carbamoyltransferase (EC 2.1.3.3), encoded by k141_39_22 or k141_56_39 or (k141_39_22 and k141_56_39).
- L-Aspartate + ATP + L-Citrulline -> AMP + N(omega)-(L-Arginino)succinate + H+ + Diphosphate in the cytosol. Argininosuccinate synthase (EC 6.3.4.5), encoded by k141_56_29 or k141_56_30.
- N(omega)-(L-Arginino)succinate <-> L-Arginine + Fumarate in the cytosol. Argininosuccinate lyase (EC 4.3.2.1), encoded by k141_56_30.
- L-Arginine + Pyruvate <-> 2-Oxoarginine + L-Alanine in the cytosol. L Arginine pyruvate transaminase (EC 2.6.1.84), encoded by k141_11_9.
- L-Citrulline + H+ + Phosphate -> Carbamoyl phosphate + Ornithine in the cytosol. Ornithine carbamoyltransferase  catabolic, encoded by k141_56_39.
- H+ + Ornithine -> CO2 + Putrescine in the cytosol. Ornithine Decarboxylase (EC 4.1.1.17), encoded by k141_22_103.
- 2-Oxoglutarate + Putrescine -> 4-Aminobutanal + L-Glutamate in the cytosol. Putrescine Transaminase (EC 2.6.1.29, 2.6.1.82), encoded by k141_48_42.
- 4-Aminobutanal + H2O + NAD+ -> 4-Aminobutanoate + 2 H+ + NADH in the cytosol. Aminobutyraldehyde dehydrogenase (EC 1.2.1.-, 1.2.1.19, 1.2.1.3), encoded by k141_22_72 or k141_55_4.
- 4-Aminobutanoate + 2-Oxoglutarate -> L-Glutamate + Succinic semialdehyde in the cytosol. 4-aminobutyrate transaminase (EC 2.6.1.19), encoded by k141_48_42.
- Acetyl-CoA + L-Glutamate -> N-Acetyl-L-glutamate + CoA + H+ in the cytosol. N-acetylglutamate synthase (EC 2.3.1.1), encoded by k141_56_59.
- N2-Acetyl-L-ornithine + 2-Oxoglutarate <-> N-Acetyl-L-glutamate 5-semialdehyde + L-Glutamate in the cytosol. Acetylornithine transaminase (EC 2.6.1.11), encoded by k141_48_42.
- N-Acetyl-L-glutamate 5-semialdehyde + NADP+ + Phosphate <-> N-Acetyl-L-glutamyl 5-phosphate + H+ + NADPH in the cytosol. N-acetyl-g-glutamyl-phosphate reductase (EC 1.2.1.38), no gene assigned.
- N-Acetyl-L-glutamate 5-semialdehyde + H2O -> Acetate + L-Glutamate 5-semialdehyde in the cytosol. N-acetylornithine deacetylase, encoded by k141_57_29.
- L-Glutamate 5-semialdehyde -> 1-Pyrroline-5-carboxylate + H2O + H+ in the cytosol. L-glutamate 5-semialdehyde dehydratase (spontaneous), spontaneous (no gene).
- 1-Pyrroline-5-carboxylate + 2 H+ + NADPH -> NADP+ + L-Proline in the cytosol. Pyrroline-5-carboxylate reductase (EC 1.5.1.2), encoded by k141_34_62 or k141_3_17.
- 1-Pyrroline-5-carboxylate + 2 H+ + NADH -> NAD+ + L-Proline in the cytosol. Pyrroline-5-carboxylate reductase(nadh) (EC 1.5.1.2, 1.5.99.8), encoded by k141_34_62 or k141_3_17.
- 2-Oxoglutarate + Ornithine <-> L-Glutamate 5-semialdehyde + L-Glutamate in the cytosol. Ornithine transaminase (EC 2.6.1.13), encoded by k141_48_42.
- ATP + L-Glutamate -> ADP + L-Glutamate 5-phosphate in the cytosol. Glutamate 5-kinase (EC 2.7.2.11), encoded by k141_34_36 or k141_34_37.
- L-Glutamate 5-phosphate + H+ + NADPH -> L-Glutamate 5-semialdehyde + NADP+ + Phosphate in the cytosol. Glutamate-5-semialdehyde dehydrogenase (EC 1.2.1.41), encoded by k141_34_36.
- L-Glutamate 5-phosphate + H+ + NADH -> L-Glutamate 5-semialdehyde + NAD+ + Phosphate in the cytosol. Glutamate 5 semialdehyde dehydrogenase (EC 1.2.1.41), encoded by k141_34_36.
- H2O + NAD+ + Succinic semialdehyde -> 2 H+ + NADH + Succinate in the cytosol. Succinate-semialdehyde dehydrogenase (NAD) (EC 1.2.1.16, 1.2.1.24), encoded by k141_48_300 or k141_55_4 or k141_55_43 or k141_57_72.
- H2O + NADP+ + Succinic semialdehyde -> 2 H+ + NADPH + Succinate in the cytosol. Succinate-semialdehyde dehydrogenase (NADP) (EC 1.2.1.16, 1.2.1.79), encoded by k141_22_72 or k141_55_4 or k141_55_43 or k141_57_72.
- 2 ATP + L-Glutamine + H2O + Bicarbonate -> 2 ADP + Carbamoyl phosphate + L-Glutamate + 2 H+ + Phosphate in the cytosol. Carbamoyl-phosphate synthase (glutamine-hydrolysing) (EC 6.3.5.5), encoded by k141_59_59 or k141_59_60 or k141_59_61 or k141_59_62 or (k141_59_61 and k141_59_62).
- 5-Methylthio-D-ribose + ATP -> 5-Methylthio-5-deoxy-D-ribose 1-phosphate + ADP + H+ in the cytosol. 5-methylthioribose kinase (EC 2.7.1.100), no gene assigned.
- 5-Methylthio-5-deoxy-D-ribose 1-phosphate <-> 5-Methylthio-5-deoxy-D-ribulose 1-phosphate in the cytosol. 5-methylthioribose-1-phosphate isomerase (EC 5.3.1.23), no gene assigned.
- 5-Methylthio-5-deoxy-D-ribulose 1-phosphate -> 2,3-diketo-5-methylthio-1-phosphopentane + H2O in the cytosol. 5-Methylthio-5-deoxy-D-ribulose 1-phosphate dehydratase (EC 4.2.1.109), no gene assigned.
- 2-Oxoglutarate + L erythro 4 Hydroxyglutamate -> 4 Hydroxy 2 oxoglutarate + L-Glutamate in the cytosol. L erythro 4 Hydroxyglutamate2 oxoglutarate aminotransferase (EC 2.6.1.23), encoded by k141_11_9 or k141_22_95.
- L 1 Pyrroline 3 hydroxy 5 carboxylate + 2 H+ + NADH -> Trans 4 Hydroxy L proline + NAD+ in the cytosol. L hydroxyproline reductase  NAD (EC 1.5.1.12, 1.5.1.2), encoded by k141_34_62.
- L 1 Pyrroline 3 hydroxy 5 carboxylate + 2 H+ + NADPH <-> Trans 4 Hydroxy L proline + NADP+ in the cytosol. L hydroxyproline reductase  NADP (EC 1.5.1.12, 1.5.1.2), encoded by k141_34_62 or k141_3_17.
- Trans 4 Hydroxy L proline + NAD+ <-> L 1 Pyrroline 3 hydroxy 5 carboxylate + 2 H+ + NADH in the cytosol. Trans-4-Hydroxy-L-proline:NAD+ 5-oxidoreductase Arginine and proline metabolism EC:1.5.1.2 (EC 1.5.1.12), encoded by k141_3_17.
- L 1 Pyrroline 3 hydroxy 5 carboxylate + 2 H2O + NAD+ -> L erythro 4 Hydroxyglutamate + H+ + NADH in the cytosol. L-1-pyrroline-3-hydroxy-5-carboxylate dehydrogenase (EC 1.2.1.88, 1.5.1.12), no gene assigned.
- L 1 Pyrroline 3 hydroxy 5 carboxylate + NADH + 2 H+ -> Trans 4 Hydroxy L proline + NAD+ in the cytosol. PY5CCR, encoded by k141_34_62.
- L 1 Pyrroline 3 hydroxy 5 carboxylate + NADPH + 2 H+ -> Trans 4 Hydroxy L proline + NADP+ in the cytosol. PY5CCR2, encoded by k141_34_62.

Genes: k141_48_42, k141_22_72, k141_55_4, k141_56_59, k141_22_96, k141_57_29, k141_56_30, k141_56_29, k141_11_9, k141_59_59, k141_59_60, k141_59_61, k141_59_62, k141_22_95, k141_34_36, k141_34_37, k141_34_62, k141_3_17, k141_39_22, k141_56_39, k141_22_103, k141_48_300, k141_55_43, k141_57_72